One subsystem of lane122s000601_bin.2.o (franciscozorrilla/soil_auxo), a genome-scale metabolic model of an organism or community that the file does not name: 3 reactions and 1 gene.
The model file names no subsystems; reactions are grouped by the subsystem or pathway that their identifiers have in BiGG, VMH, KEGG or MetaCyc, so a group may be only a fragment of its pathway.

reaction | equation | compartment | EC | gene rule | PMID
2-dehydro-3-deoxy-phosphogluconate aldolase | 4 Hydroxy 2 oxoglutarate ⇌ Glyoxylate + Pyruvate | cytosol | 4.1.3.16, 4.1.3.42 | - | -
Glyoxylate dehydrogenase | Glyoxylate + H2O + O2 → Hydrogen peroxide + H+ + Oxalate | cytosol | 1.2.3.5 | - | -
Glycine oxidase | Glycine + H2O + O2 → Glyoxylate + Hydrogen peroxide + Ammonium | cytosol | 1.4.3.19, 1.4.3.3 | k141_540752_flag_1_multi_4_0000_len_1891_4 | -

Subsystem: Glyoxylate and dicarboxylate metabolism